Nitrogen metabolism in Saccharomyces cerevisiae S288C
Subsystem of The Consensus Genome-Scale Metabolic Model of Yeast (hongzhonglu/digital_cell_course), a genome-scale metabolic model of Saccharomyces cerevisiae S288C. It holds 6 reactions and 2 genes.

1. bicarbonate formation
   carbon dioxide + H2O <=> bicarbonate + H+  (mitochondrion)

2. bicarbonate formation
   carbon dioxide + H2O <=> bicarbonate + H+  (nucleus)

3. bicarbonate formation
   carbon dioxide + H2O <=> bicarbonate + H+  (cytoplasm)
   Genes: NCE103 [YNL036W]

4. bicarbonate formation
   carbon dioxide + H2O <=> bicarbonate + H+  (extracellular)

5. nitric oxide, NADH2:oxygen oxidoreductase, EC 1.14.12.17
   NADH + 2 oxygen + 2 nitric oxide => H+ + NAD + 2 nitrate  (cytoplasm)
   Genes: YHB1 [YGR234W]
   Note: added after new annotation (PR #142) | MetaNetX ID curated (PR #220) | KEGG ID curated (PR #220)

6. nitric oxide, NADPH2:oxygen oxidoreductase, EC 1.14.12.17
   NADPH + 2 oxygen + 2 nitric oxide => H+ + NADP(+) + 2 nitrate  (cytoplasm)
   Genes: YHB1 [YGR234W]
   Note: added after new annotation (PR #142)

Genes: NCE103, YHB1